KBase model GCF_001444445.1: Inorganic Ion Transport and Metabolism
Organism: Hoylesella enoeca
5 reactions and 6 genes.
The model file names no subsystems; reactions are grouped by the subsystem or pathway that their identifiers have in BiGG, VMH, KEGG or MetaCyc, so a group may be only a fragment of its pathway.

1. Cadmium-translocating P-type ATPase (rxn05516_c0), EC 3.6.3.3, 3.6.3.46, 3.A.3.-.-
   H2O [cytosol] + ATP [cytosol] + Cd2+ [cytosol] -> ADP [cytosol] + Phosphate [cytosol] + H+ [cytosol] + Cd2+ [extracellular space]
   Genes: AS203_RS09450 and AS203_RS11505

2. iron (II) transport via ABC system (rxn05555_c0)
   H2O [cytosol] + ATP [cytosol] + Fe2+ [extracellular space] -> ADP [cytosol] + Phosphate [cytosol] + H+ [cytosol] + Fe2+ [cytosol]
   Genes: AS203_RS02895

3. zinc transport via ABC system (rxn05150_c0), EC 3.A.1.15.-, 7.2.2.s
   H2O [cytosol] + ATP [cytosol] + Zn2+ [extracellular space] -> ADP [cytosol] + Phosphate [cytosol] + Zn2+ [cytosol] + H+ [cytosol]
   Genes: AS203_RS02865 and AS203_RS02870 and AS203_RS09100

4. ATP phosphohydrolase (ferric-ion-transporting) (rxn05195_c0), EC 3.6.3.30, 7.2.2.e
   H2O [cytosol] + ATP [cytosol] + fe3 [extracellular space] -> ADP [cytosol] + Phosphate [cytosol] + H+ [cytosol] + fe3 [cytosol]

5. Mercury (Hg+2) ABC transporter (rxn10343_c0)
   H2O [cytosol] + ATP [cytosol] + Hg2+ [cytosol] -> ADP [cytosol] + Phosphate [cytosol] + H+ [cytosol] + Hg2+ [extracellular space]
   Genes: AS203_RS09450 and AS203_RS11505

Genes: AS203_RS09450, AS203_RS11505, AS203_RS02895, AS203_RS02865, AS203_RS02870, AS203_RS09100